Fructose and mannose metabolism in Saccharomyces cerevisiae S288C
Subsystem of Model Exported from COBRA Toolbox (hongzhonglu/yeast_GEM_multi_omics_analysis), a genome-scale metabolic model of Saccharomyces cerevisiae S288C. It holds 5 reactions and 5 genes.

- D-mannose 1-phosphate + GTP + H+ => diphosphate + GDP-alpha-D-mannose in the cytoplasm. mannose-1-phosphate guanylyltransferase, encoded by PSA1 [YDL055C].
- D-mannose 1-phosphate <=> D-mannose 6-phosphate in the cytoplasm. phosphomannomutase, encoded by SEC53 [YFL045C].
- D-mannose 6-phosphate <=> D-fructose 6-phosphate in the cytoplasm. mannose-6-phosphate isomerase, encoded by PMI40 [YER003C]. alternative MetaNetX ID MNXR124423 (PR #220)
- ATP + D-fructose 1-phosphate => ADP + D-fructose 1,6-bisphosphate + H+ in the cytoplasm. fructose-1-phosphate kinase, no gene assigned.
- ATP + D-glyceraldehyde => ADP + glyceraldehyde 3-phosphate + H+ in the cytoplasm. D-glyceraldehyde kinase, encoded by DAK1 [YML070W] or DAK2 [YFL053W]. New rxns from databases curation (PR #304)

Genes: PSA1, PMI40, SEC53, DAK1, DAK2